E. coli iJR904 (bioasp/meneco-pp): Alternate Carbon Metabolism
Organism: an organism or community that the file does not name
98 reactions.
The model file names no subsystems; reactions are grouped by the subsystem or pathway that their identifiers have in BiGG, VMH, KEGG or MetaCyc, so a group may be only a fragment of its pathway.

- 2-Dehydro-D-gluconate + H+ + NADH → D-Gluconate + NAD+ in the cytosol. 2-dehydro-D-gluconate reductase (NADH), no gene assigned.
- 5-Dehydro-D-gluconate + H+ + NADPH ⇌ NADP+ + D-Gluconate in the cytosol. 5-dehydro-D-gluconate reductase (EC 1.1.1, 1.1.1.69), no gene assigned.
- ATP C10H12N5O13P3 + D-Gluconate → ADP C10H12N5O10P2 + H+ + 6-Phospho-D-gluconate in the cytosol. Gluconokinase (EC 2.7.1.12), no gene assigned.
- 2-Dehydro-D-gluconate + H+ + NADPH → NADP+ + D-Gluconate in the cytosol. 2-dehydro-D-gluconate reductase (NADPH) (EC 1.1.1.215), no gene assigned.
- 3-hydroxycinnamic acid + H+ + NADH + O2 → 2,3-dihydroxicinnamic acid + H2O + NAD+ in the cytosol. 3-hydroxycinnamate hydroxylase (EC 1.14.13.127), no gene assigned.
- 2,3-dihydroxicinnamic acid + O2 → 2-hydroxy-6-ketononatrienedioate in the cytosol. 2,3-dihydroxycinnamate 1,2-dioxygenase (EC 1.13.11.16), no gene assigned.
- H2O + 2-hydroxy-6-ketononatrienedioate → 2 H+ + 2-Oxopent-4-enoate + Fumarate in the cytosol. 2-hydroxy-6-ketononotrienedioate hydrolase (EC 3.7.1.14), no gene assigned.
- H2O + 2-Oxopent-4-enoate → 4-Hydroxy-2-oxopentanoate in the cytosol. 2-oxopent-4-enoate hydratase (EC 4.2.1.80), no gene assigned.
- 4-Hydroxy-2-oxopentanoate → Pyruvate + Acetaldehyde in the cytosol. 4-hydroxy-2-oxopentanoate aldolase (EC 4.1.2, 4.1.2.n4, 4.1.3.39), no gene assigned.
- 2-Dehydro-3-deoxy-D-galactonate 6-phosphate ⇌ Pyruvate + Glyceraldehyde 3-phosphate in the cytosol. 2-dehydro-3-deoxy-6-phosphogalactonate aldolase (EC 4.1.2.21, 4.1.2.55), no gene assigned.
- tagdp-D ⇌ Glyceraldehyde 3-phosphate + Dihydroxyacetone phosphate in the cytosol. Tagatose-bisphosphate aldolase (EC 4.1.2.40), no gene assigned.
- Glycerol 3-phosphate + NADP+ ⇌ H+ + NADPH + Dihydroxyacetone phosphate in the cytosol. Glycerol-3-phosphate dehydrogenase (NADP) (EC 1.1.1.94), no gene assigned.
- L-Rhamnulose 1-phosphate ⇌ lald-L + Dihydroxyacetone phosphate in the cytosol. Rhamnulose-1-phosphate aldolase (EC 4.1.2.19), no gene assigned.
- H2O + lald-L + NAD+ → 2 H+ + lac-L + NADH in the cytosol. Lactaldehyde dehydrogenase (EC 1.2.1.22), no gene assigned.
- H+ + lald-L + NADH ⇌ (S)-Propane-1,2-diol + NAD+ in the cytosol. Lacaldehyde reductase (S-propane-1,2-diol forming) (EC 1.1.1.77), no gene assigned.
- Methylisocitrate ⇌ Pyruvate + Succinate in the cytosol. Methylisocitrate lyase (EC 4.1.3.30), no gene assigned.
- Propanoyl-CoA + Succinate → Succinyl-CoA + Propionate (n-C3:0) in the cytosol. Propanoyl-CoA: succinate CoA-transferase (EC 2.8.3.1), no gene assigned.
- ADP C10H12N5O10P2 + Propanoyl phosphate ⇌ ATP C10H12N5O13P3 + Propionate (n-C3:0) in the cytosol. Propionate kinase (EC 2.7.2.15), no gene assigned.
- Succinyl-CoA → (R)-Methylmalonyl-CoA in the cytosol. Methylmalonyl-CoA mutase (EC 5.4.99.2), no gene assigned.
- 3-(3-hydroxy-phenyl)propionate + H+ + NADH + O2 → H2O + NAD+ + 3-(2,3-Dihydroxyphenyl)propanoate in the cytosol. 3-(3-hydroxy-phenyl)propionate hydroxylase (EC 1.14.13.127), no gene assigned.
- 3-(2,3-Dihydroxyphenyl)propanoate + O2 → 2-Hydroxy-6-oxonona-2,4-diene-1,9-dioate in the cytosol. 2,3-dihydroxypheylpropionate 1,2-dioxygenase (EC 1.13.11.16), no gene assigned.
- H2O + 2-Hydroxy-6-oxonona-2,4-diene-1,9-dioate → Succinate + 2 H+ + 2-Oxopent-4-enoate in the cytosol. 2-hydroxy-6-ketonona-2,4-dienedioic acid hydrolase (EC 3.7.1.14), no gene assigned.
- ru5p-D ⇌ D-Arabinose 5-phosphate in the cytosol. Arabinose-5-phosphate isomerase (EC 5.3.1.13), no gene assigned.
- Arbutin 6-phosphate + H2O → D-Glucose 6-phosphate + Hydroquinone in the cytosol. Arbutin 6-phosphate glucohydrolase (EC 3.2.1.86), no gene assigned.
- D-Glucose 6-phosphate + UDPglucose → Alpha,alpha'-Trehalose 6-phosphate + H+ + UDP C9H11N2O12P2 in the cytosol. Alpha,alpha-trehalose-phosphate synthase (UDP-forming) (EC 2.4.1.15), no gene assigned.
- H2O + Alpha,alpha'-Trehalose 6-phosphate → D-Glucose 6-phosphate + glc-D in the cytosol. Trehalose-6-phosphate hydrolase (EC 3.2.1.122, 3.2.1.93), no gene assigned.
- H2O + Alpha,alpha'-Trehalose 6-phosphate → Phosphate + Trehalose in the cytosol. Trehalose-phosphatase (EC 3.1.3.12), no gene assigned.
- Acetoacetate + Acetyl-CoA → Acetate + Acetoacetyl-CoA in the cytosol. Acetyl-CoA:acetoacetyl-CoA transferase (EC 2.8.3.8, 2.8.3.9), no gene assigned.
- N-Acetylneuraminate → Pyruvate + N-Acetyl-D-mannosamine in the cytosol. N-Acetylneuraminate lyase (EC 4.1.3.3), no gene assigned.
- N-Acetyl-D-mannosamine + ATP C10H12N5O13P3 → ADP C10H12N5O10P2 + H+ + N-Acetyl-D-mannosamine 6-phosphate in the cytosol. N-acetyl-D-mannosamine kinase (EC 2.7.1.60), no gene assigned.
- N-Acetyl-D-glucosamine 6-phosphate + H2O → Acetate + D-Glucosamine 6-phosphate in the cytosol. N-acetylglucosamine-6-phosphate deacetylase (EC 3.5.1.25), no gene assigned.
- D-Glucosamine 6-phosphate + H2O → Ammonium + D-Fructose 6-phosphate in the cytosol. Glucosamine-6-phosphate deaminase (EC 3.5.99.6), no gene assigned.
- D-Mannitol 1-phosphate + NAD+ ⇌ H+ + D-Fructose 6-phosphate + NADH in the cytosol. Mannitol-1-phosphate 5-dehydrogenase (EC 1.1.1.17), no gene assigned.
- D-Glyceraldehyde + H+ + NADH ⇌ NAD+ + Glycerol in the cytosol. Alcohol dehydrogenase (glycerol) (EC 1.1.1.21, 1.1.1.72), no gene assigned.
- Glycerol + NAD+ → H+ + Dihydroxyacetone + NADH in the cytosol. Glycerol dehydrogenase (EC 1.1.1.6), no gene assigned.
- ATP C10H12N5O13P3 + Glycerol → ADP C10H12N5O10P2 + H+ + Glycerol 3-phosphate in the cytosol. Glycerol kinase (EC 2.7.1.30), no gene assigned.
- arab-L ⇌ rbl-L in the cytosol. L-arabinose isomerase (EC 5.3.1.4, 5.3.1.5), no gene assigned.
- ATP C10H12N5O13P3 + rbl-L → ADP C10H12N5O10P2 + H+ + ru5p-L in the cytosol. L-ribulokinase (L-ribulose) (EC 2.7.1.16), no gene assigned.
- ru5p-L ⇌ xu5p-D in the cytosol. L-ribulose-phosphate 4-epimerase (EC 5.1.3.4), no gene assigned.
- Acetyl-CoA + Butyrate (n-C4:0) → Acetate + Butanoyl-CoA in the cytosol. Acetyl-CoA:butyrate-CoA transferase (EC 2.8.3.8), no gene assigned.
- Butanoyl-CoA + FAD + H2O + NAD+ → H+ + FADH2 + Acetoacetyl-CoA + NADH in the cytosol. Fatty acid oxidation (Butanoyl-CoA ), no gene assigned.
- Trans-Cinnamate + H+ + NADH + O2 → NAD+ + Cis-3-(3-carboxyethenyl)-3,5-cyclohexadiene-1,2-diol in the cytosol. Cinnamate dioxygenase (EC 1.14.12.19), no gene assigned.
- Cis-3-(3-carboxyethenyl)-3,5-cyclohexadiene-1,2-diol + NAD+ → H+ + 2,3-dihydroxicinnamic acid + NADH in the cytosol. 2,3-dihydroxycinnamate dehydrogenase (EC 1.3.1.87), no gene assigned.
- 2-Dehydro-3-deoxy-D-galactonate + ATP C10H12N5O13P3 → ADP C10H12N5O10P2 + H+ + 2-Dehydro-3-deoxy-D-galactonate 6-phosphate in the cytosol. 2-dehydro-3-deoxygalactonokinase (EC 2.7.1.178, 2.7.1.58), no gene assigned.
- 2-Dehydro-3-deoxy-D-gluconate + ATP C10H12N5O13P3 → ADP C10H12N5O10P2 + 2-Dehydro-3-deoxy-D-gluconate 6-phosphate + H+ in the cytosol. 2-dehydro-3-deoxygluconokinase (EC 2.7.1.178, 2.7.1.45), no gene assigned.
- 2,5-diketo-D-gluconate + H+ + NADPH → NADP+ + 2-Dehydro-L-gulonate in the cytosol. 2,5-diketo-D-gluconate reductase, no gene assigned.
- 2-Dehydro-L-gulonate + H+ + NADH → idon-L + NAD+ in the cytosol. 2-dehydro-L-gulonate reductase (NADH), no gene assigned.
- 5-Dehydro-D-gluconate + H+ + NADH ⇌ idon-L + NAD+ in the cytosol. L-idonate 5-dehydrogenase (EC 1.1.1.264, 1.1.1.366), no gene assigned.
- 2-Dehydro-L-gulonate + H+ + NADPH → NADP+ + idon-L in the cytosol. 2-dehydro-L-gulonate reductase (NADPH), no gene assigned.
- 2,5-diketo-D-gluconate + H+ + NADPH → 5-Dehydro-D-gluconate + NADP+ in the cytosol. 2,5-diketo-D-gluconate reductase (NADPH) (EC 1.1.1, 1.1.1.215), no gene assigned.
- 5-Dehydro-D-gluconate + H+ + NADPH → NADP+ + idon-L in the cytosol. L-indonate 5-dehydrogenase (NADP) (EC 1.1.1.264), no gene assigned.
- 2,3-Dioxo-L-gulonate + H+ + NADH → 3-Dehydro-L-gulonate + NAD+ in the cytosol. 2,3 dioxo-L-gulonate reductase (EC 1.1.1.130), no gene assigned.
- fuc-L ⇌ fcl-L in the cytosol. L-fucose isomerase (EC 5.3.1.3), no gene assigned.
- ATP C10H12N5O13P3 + fcl-L → ADP C10H12N5O10P2 + H+ + L-Fuculose 1-phosphate in the cytosol. L-fuculokinase (EC 2.7.1.51), no gene assigned.
- H2O + Sucrose 6-phosphate → D-Glucose 6-phosphate + D-Fructose in the cytosol. Beta-fructofuranosidase (EC 3.2.1.26), no gene assigned.
- galct-D → H2O + 5-Dehydro-4-deoxy-D-glucarate in the cytosol. Galactarate dehydratase (EC 4.2.1.42), no gene assigned.
- H2O + Melibiose C12H22O11 → D-Galactose + glc-D in the cytosol. A-galactosidase (melibiose) (EC 3.2.1.22), no gene assigned.
- ATP C10H12N5O13P3 + D-Galactose ⇌ ADP C10H12N5O10P2 + H+ + Alpha-D-Galactose 1-phosphate in the cytosol. Galactokinase (EC 2.7.1.6), no gene assigned.
- Alpha-D-Galactose 1-phosphate + UDPglucose ⇌ D-Glucose 1-phosphate + UDPgalactose in the cytosol. UDPglucose--hexose-1-phosphate uridylyltransferase (EC 2.7.7.12), no gene assigned.
- Maltopentaose + Phosphate ⇌ D-Glucose 1-phosphate + Maltotetraose in the cytosol. Maltodextrin phosphorylase (maltopentaose) (EC 2.4.1.1), no gene assigned.
- Maltohexaose + Phosphate ⇌ D-Glucose 1-phosphate + Maltopentaose in the cytosol. Maltodextrin phosphorylase (maltohexaose) (EC 2.4.1.1), no gene assigned.
- Maltoheptaose + Phosphate ⇌ Maltohexaose + D-Glucose 1-phosphate in the cytosol. Maltodextrin phosphorylase (maltoheptaose) (EC 2.4.1.1), no gene assigned.
- Maltose C12H22O11 + Maltohexaose → glc-D + Maltoheptaose in the cytosol. Amylomaltase (maltohexaose) (EC 2.4.1.25), no gene assigned.
- H2O + Maltoheptaose → Maltohexaose + glc-D in the cytosol. Maltodextrin glucosidase (maltoheptaose) (EC 3.2.1.20), no gene assigned.
- Maltose C12H22O11 + Maltopentaose → Maltohexaose + glc-D in the cytosol. Amylomaltase (maltopentaose) (EC 2.4.1.25), no gene assigned.
- H2O + Maltopentaose → Maltotetraose + glc-D in the cytosol. Maltodextrin glucosidase (maltopentaose) (EC 3.2.1.20, 3.2.1.74), no gene assigned.
- Maltose C12H22O11 + Maltotetraose → glc-D + Maltopentaose in the cytosol. Amylomaltase (maltotetraose) (EC 2.4.1.25), no gene assigned.
- H2O + Maltotetraose → Maltotriose C18H32O16 + glc-D in the cytosol. Maltodextrin glucosidase (maltotetraose), no gene assigned.
- H2O + Maltotriose C18H32O16 → glc-D + Maltose C12H22O11 in the cytosol. Maltodextrin glucosidase (maltotriose) (EC 3.2.1.20), no gene assigned.
- UDPglucose ⇌ UDPgalactose in the cytosol. UDPglucose 4-epimerase (EC 5.1.3.2), no gene assigned.
- D-Glucarate → H2O + 5-Dehydro-4-deoxy-D-glucarate in the cytosol. Glucarate dehydratase (EC 4.2.1.40), no gene assigned.
- Galactitol 1-phosphate + NAD+ ⇌ H+ + tag6p-D + NADH in the cytosol. Galactitol-1-phosphate dehydrogenase (EC 1.1.1.251, 1.1.1.), no gene assigned.
- ATP C10H12N5O13P3 + tag6p-D → tagdp-D + ADP C10H12N5O10P2 + H+ in the cytosol. Phosphofructokinase (EC 2.7.1.11, 2.7.1.144, 2.7.1.56), no gene assigned.
- D-Glucuronate ⇌ D-Fructuronate in the cytosol. Glucuronate isomerase (D-glucuronate) (EC 5.3.1.12), no gene assigned.
- Hydroxypyruvate ⇌ 2-Hydroxy-3-oxopropanoate in the cytosol. Hydroxypyruvate isomerase (EC 5.3.1.22), no gene assigned.
- H+ + Hydroxypyruvate + NADPH → NADP+ + (R)-Glycerate in the cytosol. Hydroxypyruvate reductase (NADPH) (EC 1.1.1, 1.1.1.79, 1.1.1.81), no gene assigned.
- 3-keto-L-gulonate-6-phosphate + H+ → CO2 + xu5p-L in the cytosol. 3-keto-L-gulonate 6-phosphate decarboxylase (EC 4.1.1.85), no gene assigned.
- xu5p-L → ru5p-L in the cytosol. L-xylulose 5-phosphate 3-epimerase (EC 5.-.-.-, 5.1.3.22), no gene assigned.
- H2O + Lactose C12H22O11 → D-Galactose + glc-D in the cytosol. B-galactosidase (EC 3.2.1.108, 3.2.1.23), no gene assigned.
- H+ + (S)-Methylmalonyl-CoA → CO2 + Propanoyl-CoA in the cytosol. Methylmalonyl-CoA decarboxylase (EC 4.1.1.41, 4.1.1.9), no gene assigned.
- H2O + Oxaloacetate + Propanoyl-CoA → H+ + 2-Methylcitrate + CoA in the cytosol. 2-methylcitrate synthase (EC 2.3.3.5), no gene assigned.
- 2-Oxobutanoate + CoA → Propanoyl-CoA + Formate in the cytosol. 2-Oxobutanoate formate lyase (EC 2.3.1, 2.3.1.54), no gene assigned.
- ATP C10H12N5O13P3 + CoA + Phenylacetic acid → Diphosphate + AMP C10H12N5O7P + Phenylacetyl-CoA in the cytosol. Phenylacetate-CoA ligase (EC 6.2.1.30), no gene assigned.
- 2-Phosphoglycolate + H2O → Phosphate + Glycolate C2H3O3 in the cytosol. Phosphoglycolate phosphatase (EC 3.1.3.18), no gene assigned.
- Glycolate C2H3O3 + Ubiquinone-8 → Glyoxylate + Ubiquinol-8 in the cytosol. Glycolate oxidase, no gene assigned.
- Glycolate C2H3O3 + Menaquinone 8 → Menaquinol 8 + Glyoxylate in the cytosol. Glycolate oxidase, no gene assigned.
- 2-Demethylmenaquinone 8 + Glycolate C2H3O3 → 2-Demethylmenaquinol 8 + Glyoxylate in the cytosol. Glycolate oxidase, no gene assigned.
- D-Mannose 1-phosphate ⇌ D-Mannose 6-phosphate in the cytosol. Phosphomannomutase (EC 5.4.2.8), no gene assigned.
- Alpha-D-Ribose 1-phosphate ⇌ Alpha-D-Ribose 5-phosphate in the cytosol. Phosphopentomutase (EC 5.4.2, 5.4.2.2, 5.4.2.7), no gene assigned.
- 2-Deoxy-D-ribose 1-phosphate ⇌ 2-Deoxy-D-ribose 5-phosphate in the cytosol. Phosphopentomutase 2 (deoxyribose) (EC 5.4.2.7), no gene assigned.
- 2-Deoxy-D-ribose 5-phosphate → Acetaldehyde + Glyceraldehyde 3-phosphate in the cytosol. Deoxyribose-phosphate aldolase (EC 4.1.2.4), no gene assigned.
- H+ + NADH + O2 + Phenylpropanoate → Cis-3-(3-carboxyethyl)-3,5-cyclohexadiene-1,2-diol + NAD+ in the cytosol. Phenylpropanoate Dioxygenase (EC 1.14.12.19), no gene assigned.
- Cis-3-(3-carboxyethyl)-3,5-cyclohexadiene-1,2-diol + NAD+ → H+ + 3-(2,3-Dihydroxyphenyl)propanoate + NADH in the cytosol. 2,3-dihydroxyphenylpropionate dehydrogenase (EC 1.3.1.87), no gene assigned.
- ATP C10H12N5O13P3 + rib-D → ADP C10H12N5O10P2 + H+ + Alpha-D-Ribose 5-phosphate in the cytosol. Ribokinase (EC 2.7.1.15), no gene assigned.
- L-Rhamnose ⇌ L-Rhamnulose in the cytosol. L-rhamnose isomerase (EC 5.3.1.14), no gene assigned.
- tartr-L → H2O + Oxaloacetate in the cytosol. L(+)-tartrate dehydratase (EC 4.2.1.32), no gene assigned.
- xyl-D ⇌ xylu-D in the cytosol. Xylose isomerase (EC 5.3.1.5), no gene assigned.
- ATP C10H12N5O13P3 + xylu-D → ADP C10H12N5O10P2 + H+ + xu5p-D in the cytosol. Xylulokinase (EC 2.7.1.17), no gene assigned.